# Cardiolipin Biosynthesis CL(18:1(11Z)/16:0/20:4(5Z,8Z,11Z,14Z)/16:0) (SMP0078638, PW079654)

Organism: Bos taurus
Category: Metabolic

## Description
Cardiolipin (CL) is an important component of the inner mitochondrial membrane where it constitutes about 20% of the total lipid composition. It is essential for the optimal function of numerous enzymes that are involved in mitochondrial energy metabolism. (Wikipedia) Cardiolipin biosynthesis occurs mainly in the mitochondria, but there also exists an alternative synthesis route for CDP-diacylglycerol that takes place in the endoplasmic reticulum. This second route may supplement this pathway. All membrane-localized enzymes are coloured dark green in the image. First, dihydroxyacetone phosphate (or glycerone phosphate) from glycolysis is used by the cytosolic enzyme glycerol-3-phosphate dehydrogenase [NAD(+)] to synthesize sn-glycerol 3-phosphate. Second, the mitochondrial outer membrane enzyme glycerol-3-phosphate acyltransferase esterifies an acyl-group to the sn-1 position of sn-glycerol 3-phosphate to form 1-acyl-sn-glycerol 3-phosphate (lysophosphatidic acid or LPA). Third, the enzyme 1-acyl-sn-glycerol-3-phosphate acyltransferase converts LPA into phosphatidic acid (PA or 1,2-diacyl-sn-glycerol 3-phosphate) by esterifying an acyl-group to the sn-2 position of the glycerol backbone. PA is then transferred to the inner mitochondrial membrane to continue cardiolipin synthesis. Fourth, magnesium-dependent phosphatidate cytidylyltransferase catalyzes the conversion of PA into CDP-diacylglycerol. Fifth, CDP-diacylglycerol--glycerol-3-phosphate 3-phosphatidyltransferase synthesizes phosphatidylglycerophosphate (PGP). Sixth, phosphatidylglycerophosphatase and protein-tyrosine phosphatase dephosphorylates PGP to form phosphatidylglycerol (PG). Last, cardiolipin synthase catalyzes the synthesis of cardiolipin by transferring a phosphatidyl group from a second CDP-diacylglycerol to PG. It requires a divalent metal cation cofactor.

## Steps
1. NADH + Dihydroxyacetone phosphate + Hydrogen Ion => NAD + Glycerol 3-phosphate; catalyst: Glycerol-3-phosphate dehydrogenase [NAD(+)], cytoplasmic (GPD1)
2. Glycerol 3-phosphate + cis-Vaccenoyl-CoA => Coenzyme A + LPA(18:1(11Z)/0:0); catalyst: Dihydroxyacetone phosphate acyltransferase (GNPAT)
3. Palmityl-CoA + LPA(18:1(11Z)/0:0) => Coenzyme A + PA(18:1(11Z)/16:0); catalyst: 1-acyl-sn-glycerol-3-phosphate acyltransferase delta (AGPAT4)
4. Transport: PA(18:1(11Z)/16:0) [Mitochondrial Outer Membrane] => PA(18:1(11Z)/16:0) [Mitochondrial Inner Membrane]
5. Cytidine triphosphate + PA(18:1(11Z)/16:0) => CDP-DG(18:1(11Z)/16:0) + Pyrophosphate; catalyst: Phosphatidate cytidylyltransferase 2 (CDS2); EC 2.7.7.41
6. CDP-DG(18:1(11Z)/16:0) + Glycerol 3-phosphate => Cytidine monophosphate + PGP(18:1(11Z)/16:0); catalyst: CDP-diacylglycerol--glycerol-3-phosphate 3-phosphatidyltransferase, mitochondrial (PGS1); EC 2.7.8.5
7. Water + PGP(18:1(11Z)/16:0) => PG(18:1(11Z)/16:0) + Phosphate; catalyst: Protein tyrosine phosphatase, mitochondrial 1 (PTPMT1)
8. PG(18:1(11Z)/16:0) + CDP-DG(20:4(5Z,8Z,11Z,14Z)/16:0) => Cytidine monophosphate + CL(18:1(11Z)/16:0/20:4(5Z,8Z,11Z,14Z)/16:0); catalyst: CRLS1 protein (CRLS1)

## Linked pathways
Glycolysis via Dihydroxyacetone phosphate

## Proteins
Glycerol-3-phosphate dehydrogenase [NAD(+)], cytoplasmic (GPD1, Q5EA88); Phosphatidate cytidylyltransferase 2 (CDS2, A0JNC1); Dihydroxyacetone phosphate acyltransferase (GNPAT, A4IF87); CDP-diacylglycerol--glycerol-3-phosphate 3-phosphatidyltransferase, mitochondrial (PGS1, Q2KJ28); CRLS1 protein (CRLS1, A5PJS7); Protein tyrosine phosphatase, mitochondrial 1 (PTPMT1, Q2NKZ7); 1-acyl-sn-glycerol-3-phosphate acyltransferase delta (AGPAT4, Q5E9R2)

## Metabolites
CDP-DG(18:1(11Z)/16:0); CDP-DG(20:4(5Z,8Z,11Z,14Z)/16:0); CL(18:1(11Z)/16:0/20:4(5Z,8Z,11Z,14Z)/16:0); Coenzyme A; Cytidine monophosphate; Cytidine triphosphate; Dihydroxyacetone phosphate; Glycerol 3-phosphate; Hydrogen Ion; LPA(18:1(11Z)/0:0); NAD; NADH; PA(18:1(11Z)/16:0); PG(18:1(11Z)/16:0); PGP(18:1(11Z)/16:0); Palmityl-CoA; Phosphate; Pyrophosphate; Water; cis-Vaccenoyl-CoA